Chloroalkane and chloroalkene degradation in Firmicutes bacterium CAG:145 (metagenomic species pangenome msp_0315)
Subsystem of Gut microbiome atlas model msp_0315, a genome-scale metabolic model of Firmicutes bacterium CAG:145 (metagenomic species pangenome msp_0315). It holds 6 reactions.
The model file names no subsystems; reactions are grouped by the subsystem or pathway that their identifiers have in BiGG, VMH, KEGG or MetaCyc, so a group may be only a fragment of its pathway.

1. Chloroacetaldehyde:NAD+ oxidoreductase (rxn03598), EC 1.2.1.3
   H2O + NAD + 2-Chloroethanal -> NADH + 2 H+ + Chloroacetic acid  (cytosol)

2. rxn06926, EC 1.18.6.1
   H2O + ATP + H+ + Ethyne + Reducedferredoxin <-> ADP + Phosphate + Ethylene + Oxidizedferredoxin  (cytosol)

3. trans-3-Chloro-2-propene-1-ol:NAD+ oxidoreductase (rxn14054), EC 1.1.1.1
   NAD + trans-3-Chloro-2-propene-1-ol <-> NADH + H+ + 3-Chloroallyl aldehyde  (cytosol)

4. rxn03552, EC 1.2.1.3
   H2O + 3-Chloroallyl aldehyde -> 3 H+ + trans-3-Chloroacrylic acid  (cytosol)

5. cis-3-Chloro-2-propene-1-ol:NAD+ oxidoreductase (rxn14089), EC 1.1.1.1
   NAD + cis-3-Chloro-2-propene-1-ol <-> NADH + H+ + cis-3-Chloroallyl aldehyde  (cytosol)

6. rxn06890, EC 1.2.1.3
   H2O + cis-3-Chloroallyl aldehyde -> 3 H+ + cis-3-Chloroacrylic acid  (cytosol)